iCN718 strain model 470.3347: Nitrogen metabolism
Organism: Acinetobacter baumannii strain 470.3347
13 reactions and 15 genes.

1. HCO3 equilibration reaction (HCO3E), EC 4.2.1.1
   CO2 + H2O → H+ + Bicarbonate  (cytosol)
   Genes: ABAYE0262 or ABAYE2809

2. Nitrate reductase (Menaquinol-8) (NO3R2)
   2 H+ [cytosol] + Menaquinol 8 [cytosol] + Nitrate [cytosol] → H2O [cytosol] + 2 H+ [extracellular space] + Menaquinone 8 [cytosol] + Nitrite [cytosol]
   Genes: ABAYE1546

3. Nitrite Reductase (NADH) (NTRIR2x), EC 1.7.1.15, 1.7.1.4
   5 H+ + 3 NADH + Nitrite → 2 H2O + 3 NAD+ + Ammonium  (cytosol)
   Genes: ABAYE1544

4. Nitrite Reductase (NADPH) (NTRIR2y), EC 1.7.1.4
   5 H+ + 3 NADPH + Nitrite → 2 H2O + 3 NADP+ + Ammonium  (cytosol)
   Genes: ABAYE1544

5. 2-nitropropane dioxygenase (NPPDO), EC 1.13.11.32, 1.13.12.16
   2 2-Nitropropane + O2 ⇌ 2 Acetone + 2 H+ + 2 Nitrite  (cytosol)
   Genes: ABAYE0966 or ABAYE2310

6. L-aspartase (ASPT), EC 4.3.1.1
   L-Aspartate ⇌ Fumarate + Ammonium  (cytosol)
   Genes: aspA [ABAYE1921]

7. D-Amino acid dehydrogenase (DAAD), EC 1.4.99.1
   D-Alanine + FAD + H2O ⇌ FADH2 + Ammonium + Pyruvate  (cytosol)
   Genes: ABAYE1567 or ABAYE3774

8. ANDO1
   Anthranilate + NADH + O2 → Catechol + CO2 + NAD+ + Ammonia  (cytosol)
   Genes: ABAYE1896 and ABAYE1897

9. ANDO2
   Anthranilate + NADPH + O2 → Catechol + CO2 + NADP+ + Ammonia  (cytosol)
   Genes: ABAYE1896 and ABAYE1897

10. Glutamate synthase (NADPH) (GLUSy), EC 1.4.1.13
   2-Oxoglutarate + L-Glutamine + H+ + NADPH ⇌ 2 L-Glutamate + NADP+  (cytosol)
   Genes: ABAYE0298 and ABAYE0299

11. Glutamate synthase  NADH2 (GLUSx_copy1), EC 1.4.1.14
   2-Oxoglutarate + L-Glutamine + H+ + NADH ⇌ 2 L-Glutamate + NAD+  (cytosol)
   Genes: ABAYE0298 and ABAYE0299

12. Glutamate dehydrogenase (NAD) (GDH1), EC 1.4.1.2, 1.4.1.3, 1.4.1.4
   L-Glutamate + H2O + NAD+ ⇌ 2-Oxoglutarate + 2 H+ + NADH + Ammonia  (cytosol)
   Genes: ABAYE0351 or ABAYE2764

13. Glutamate dehydrogenase (NADP) (GLUDy), EC 1.4.1.13, 1.4.1.3, 1.4.1.4
   L-Glutamate + H2O + NADP+ ⇌ 2-Oxoglutarate + H+ + NADPH + Ammonium  (cytosol)
   Genes: ABAYE0351 or ABAYE2764